L-tyrosine degradation III in an organism or community that the file does not name
Subsystem of Fischerella-sp-NIES-3754 (paromita98/RECONSTRUCTION-OF-GENOME-SCALE-METABOLIC-MODEL), a genome-scale metabolic model of an organism or community that the file does not name. It holds 22 reactions and 2 genes.

reaction | equation | compartment | EC | gene rule | PMID
L-Tryptophan:2-oxoglutarate aminotransferase | 2-Oxoglutarate + L-Tryptophan <-> L-Glutamate + Indolepyruvate | cytosol | 2.6.1.1, 2.6.1.57, 2.6.1.27 | NZ_AP017305_1_3475754_3476911 | -
L-Phenylalanine:2-oxoglutarate aminotransferase | 2-Oxoglutarate + L-Phenylalanine <-> L-Glutamate + Phenylpyruvate | cytosol | 2.6.1.1, 2.6.1.57, 2.6.1.27 | NZ_AP017305_1_1701530_1700427 or NZ_AP017305_1_3475754_3476911 | -
5-Hydroxy-L-tryptophan:2-oxoglutarate aminotransferase | 2-Oxoglutarate + 5-Hydroxy-L-tryptophan <-> L-Glutamate + 5-Hydroxyindolepyruvate | cytosol | 2.6.1.1, 2.6.1.57, 2.6.1.27 | NZ_AP017305_1_3475754_3476911 | -
L-phenylalanine:pyruvate aminotransferase | Pyruvate + L-Phenylalanine <-> L-Alanine + Phenylpyruvate | cytosol | 2.6.1.58 | - | -
L-tyrosine:pyruvate aminotransferase | Pyruvate + L-Tyrosine <-> L-Alanine + p-hydroxyphenylpyruvate | cytosol | 2.6.1.58 | - | -
Ethanol:NAD+ oxidoreductase | NAD + Ethanol <-> H+ + NADH + Acetaldehyde | cytosol | 1.1.1.1 | - | -
Glycerol:NAD+ oxidoreductase | NAD + Glycerol <-> H+ + NADH + D-Glyceraldehyde | cytosol | 1.1.1.1 | - | -
Retinol:NAD+ oxidoreductase | NAD + Retinol <-> H+ + NADH + Retinal | cytosol | 1.1.1.1 | - | -
Propane-1,3-diol:NAD+ 1-oxidoreductase | H+ + NADH + Propanal <-> NAD + Optal | cytosol | 1.1.1.1 | - | -
Phenylethylalcohol:NAD+ oxidoreductase | NAD + 2-phenylethanol <-> H+ + NADH + alpha-Tolualdehyde | cytosol | 1.1.1.1 | - | -
4-Hydroxyphenylethanol:NAD+ oxidoreductase | NAD + Tyrosol <-> H+ + NADH + 4-Hydroxyphenylacetaldehyde | cytosol | 1.1.1.1 | - | -
rxn03282 | NAD + 5beta-Cholestane-3alpha,7alpha,26-triol <-> H+ + NADH + 3alpha,7alpha-Dihydroxy-5beta-cholestan-26-al | cytosol | 1.1.1.1 | - | -
3,4-Dihydroxyphenylethyleneglycol:NAD+ oxidoreductase | NAD + 3,4-Dihydroxyphenylethyleneglycol <-> H+ + NADH + 3,4-Dihydroxymandelaldehyde | cytosol | 1.1.1.1 | - | -
3-Methylbutanol:NAD(P) oxidoreductase | NAD + Isoamyl alcohol <-> H+ + NADH + 3-Methylbutanal | cytosol | 1.1.1.1 | - | -
1-hydroxymethylnaphthalene:NAD+ oxidoreductase | NAD + 1-Naphthalenemethanol <-> H+ + NADH + 1-Naphthaldehyde | cytosol | 1.1.1.1 | - | -
(2-naphthyl)methanol:NAD+ oxidoreductase | NAD + (2-Naphthyl)methanol <-> H+ + NADH + 2-Naphthaldehyde | cytosol | 1.1.1.1 | - | -
Trichloroethanol:NAD+ oxidoreductase | H+ + NADH + Chloral hydrate -> H2O + NAD + Trichloroethanol | cytosol | 1.1.1.1 | - | -
alcophosphamide:NAD+ oxidoreductase | H+ + NADH + Aldophosphamide <-> NAD + Alcophosphamide | cytosol | 1.1.1.1 | - | -
2-phenyl-1,3-propanediol monocarbamate:NAD+ oxidoreductase | NAD + 2-Phenyl-1,3-propanediol monocarbamate <-> H+ + NADH + 3-Carbamoyl-2-phenylpropionaldehyde | cytosol | 1.1.1.1 | - | -
4-hydroxy-5-phenyltetrahydro-1,3-oxazin-2-one:NAD+ oxidoreductase | NAD + 4-Hydroxy-5-phenyltetrahydro-1,3-oxazin-2-one <-> H+ + NADH + 5-Phenyl-1,3-oxazinane-2,4-dione | cytosol | 1.1.1.1 | - | -
trans-3-Chloro-2-propene-1-ol:NAD+ oxidoreductase | NAD + trans-3-Chloro-2-propene-1-ol <-> H+ + NADH + 3-Chloroallyl aldehyde | cytosol | 1.1.1.1 | - | -
cis-3-Chloro-2-propene-1-ol:NAD+ oxidoreductase | NAD + cis-3-Chloro-2-propene-1-ol <-> H+ + NADH + cis-3-Chloroallyl aldehyde | cytosol | 1.1.1.1 | - | -